One subsystem of model_aferrooxidans_tese (ruirnunes/MicrobialCommunity), a genome-scale metabolic model of an organism or community that the file does not name: 19 reactions and 9 genes.

1. Dihydrofolate + NADP+ <=> Folate + NADPH + H+, EC 1.5.1.3
   NADP+ + Dihydrofolate <-> Folate + NADPH + H+  (cytoplasmic)
   Genes: Afer_0749

2. Dihydrofolate + NAD+ <=> Folate + NADH + H+, EC 1.5.1.3
   Dihydrofolate + NAD+ <-> Folate + NADH + H+  (cytoplasmic)
   Genes: Afer_0749

3. 5-Methyltetrahydrofolate + L-Homocysteine => Tetrahydrofolate + L-Methionine, EC 2.1.1.13
   L-Homocysteine + 5-Methyltetrahydrofolate -> L-Methionine + Tetrahydrofolate  (cytoplasmic)
   Genes: Afer_0723

4. [Protein]-S8-aminomethyldihydrolipoyllysine + Tetrahydrofolate <=> Dihydrolipoylprotein + 5,10-Methylenetetrahydrofolate + Ammonia, EC 2.1.2.10
   Tetrahydrofolate + [Protein]-S8-aminomethyldihydrolipoyllysine <-> 5,10-Methylenetetrahydrofolate + Ammonia + Dihydrolipoylprotein  (cytoplasmic)
   Genes: Afer_1120

5. 5,10-Methylenetetrahydrofolate + dUMP + NADPH + H+ => Tetrahydrofolate + dTMP + NADP+, EC 2.1.1.148
   5,10-Methylenetetrahydrofolate + dUMP + NADPH + H+ -> dTMP + Tetrahydrofolate + NADP+  (cytoplasmic)
   Genes: Afer_0919

6. 10-Formyltetrahydrofolate + 5'-Phosphoribosylglycinamide <=> Tetrahydrofolate + 5'-Phosphoribosyl-N-formylglycinamide, EC 2.1.2.2
   5'-Phosphoribosylglycinamide + 10-Formyltetrahydrofolate <-> Tetrahydrofolate + 5'-Phosphoribosyl-N-formylglycinamide  (cytoplasmic)
   Genes: Afer_0321

7. 5'-Phosphoribosylglycinamide + 5,10-Methenyltetrahydrofolate + H2O <=> 5'-Phosphoribosyl-N-formylglycinamide + Tetrahydrofolate, EC 2.1.2.2
   5'-Phosphoribosylglycinamide + 5,10-Methenyltetrahydrofolate + H2O <-> Tetrahydrofolate + 5'-Phosphoribosyl-N-formylglycinamide + H+  (cytoplasmic)
   Genes: Afer_0321

8. Tetrahydrofolate + 2 NADP+ => Folate + 2 NADPH + 2 H+, EC 1.5.1.3
   Tetrahydrofolate + 2 NADP+ -> Folate + 2 NADPH + 2 H+  (cytoplasmic)
   Genes: Afer_0749

9. Tetrahydrofolate + 2 NAD+ => Folate + 2 NADH + 2 H+, EC 1.5.1.3
   Tetrahydrofolate + 2 NAD+ -> Folate + 2 NADH + 2 H+  (cytoplasmic)
   Genes: Afer_0749

10. Tetrahydrofolate + N-Formimino-L-glutamate => 5-Formiminotetrahydrofolate + L-Glutamate, EC 2.1.2.5
   Tetrahydrofolate + N-Formimino-L-glutamate -> 5-Formiminotetrahydrofolate + L-Glutamate  (cytoplasmic)
   Genes: Afer_0329

11. 5-Formiminotetrahydrofolate + H+ <=> 5,10-Methenyltetrahydrofolate + Ammonia, EC 4.3.1.4
   5-Formiminotetrahydrofolate + H+ <-> Ammonia + 5,10-Methenyltetrahydrofolate  (cytoplasmic)
   Genes: Afer_0329

12. 5,10-Methenyltetrahydrofolate + H2O <=> 10-Formyltetrahydrofolate + H+, EC 3.5.4.9
   5,10-Methenyltetrahydrofolate + H2O <-> 10-Formyltetrahydrofolate + H+  (cytoplasmic)
   Genes: Afer_0323

13. 10-Formyltetrahydrofolate + 1-(5'-Phosphoribosyl)-5-amino-4-imidazolecarboxamide <=> Tetrahydrofolate + 1-(5'-Phosphoribosyl)-5-formamido-4-imidazolecarboxamide
   10-Formyltetrahydrofolate + 1-(5'-Phosphoribosyl)-5-amino-4-imidazolecarboxamide <-> Tetrahydrofolate + 1-(5'-Phosphoribosyl)-5-formamido-4-imidazolecarboxamide  (cytoplasmic)

14. 5,10-Methylenetetrahydrofolate + Glycine + H2O <=> Tetrahydrofolate + L-Serine, EC 2.1.2.1
   5,10-Methylenetetrahydrofolate + Glycine + H2O <-> L-Serine + Tetrahydrofolate  (cytoplasmic)
   Genes: Afer_1805

15. 5,10-Methylenetetrahydrofolate + NADP+ <=> 5,10-Methenyltetrahydrofolate + NADPH, EC 1.5.1.5
   5,10-Methylenetetrahydrofolate + NADP+ <-> NADPH + 5,10-Methenyltetrahydrofolate  (cytoplasmic)
   Genes: Afer_0323

16. 5-Methyltetrahydrofolate + NADP+ <=> 5,10-Methylenetetrahydrofolate + NADPH + H+, EC 1.5.1.20
   NADP+ + 5-Methyltetrahydrofolate <-> 5,10-Methylenetetrahydrofolate + NADPH + H+  (cytoplasmic)
   Genes: Afer_0324

17. 5-Methyltetrahydrofolate + NAD+ <=> 5,10-Methylenetetrahydrofolate + NADH + H+, EC 1.5.1.20
   5-Methyltetrahydrofolate + NAD+ <-> 5,10-Methylenetetrahydrofolate + NADH + H+  (cytoplasmic)
   Genes: Afer_0324

18. Dihydrofolate + NADPH + H+ => Tetrahydrofolate + NADP+, EC 1.5.1.3
   NADPH + Dihydrofolate + H+ -> NADP+ + Tetrahydrofolate  (cytoplasmic)
   Genes: Afer_0749

19. Dihydrofolate + NADH + H+ => Tetrahydrofolate + NAD+, EC 1.5.1.3
   Dihydrofolate + NADH + H+ -> Tetrahydrofolate + NAD+  (cytoplasmic)
   Genes: Afer_0749

Subsystem: One carbon pool by folate